One subsystem of EMBL GEMs Campylobacter gracilis ATCC 33236, a genome-scale metabolic model of Campylobacter gracilis ATCC 33236: 4 reactions and 4 genes.
The model file names no subsystems; reactions are grouped by the subsystem or pathway that their identifiers have in BiGG, VMH, KEGG or MetaCyc, so a group may be only a fragment of its pathway.

1. Carboxyspermidine dehydrogenase, EC 1.5.1.43
   L-Aspartate 4-semialdehyde + H+ + Nicotinamide adenine dinucleotide phosphate - reduced + Putrescine -> H2O + Nicotinamide adenine dinucleotide phosphate + Carboxyspermidine  (cytosol)
   Genes: WP_005871121.1

2. Carboxynorspermidine decarboxylase, EC 4.1.1.96
   H+ + Carboxyspermidine -> CO2 + Spermidine  (cytosol)
   Genes: WP_005869368.1

3. Pyridoxal-5-phosphate synthase
   Glyceraldehyde 3-phosphate + L-Glutamine + Alpha-D-Ribose 5-phosphate -> L-Glutamate + H+ + 3 H2O + Phosphate + Pyridoxal 5'-phosphate  (cytosol)

4. Ornithine transacetylase, EC 2.3.1.35
   N2-Acetyl-L-ornithine + L-Glutamate <-> N-Acetyl-L-glutamate + Ornithine  (cytosol)
   Genes: WP_005871512.1 or WP_005873126.1

Subsystem: Amino Acid Metabolism